glycolysis II (from fructose 6-phosphate) in an organism or community that the file does not name
Subsystem of output_orthofinder_from_IAI1 (PaulineGHG/aucomana), a genome-scale metabolic model of an organism or community that the file does not name. It holds 11 reactions and 18 genes.

1. enolase
   2-phospho-D-glycerate <=> H2O + phosphoenolpyruvate  (cytosol)
   Genes: (LF82_2028) or (LF82_0562) or (LF82_2027)

2. pyruvate kinase I
   H+ + phosphoenolpyruvate + ADP => pyruvate + ATP  (cytosol)
   Genes: (LF82_1790) or (LF82_1789)

3. phosphoenolpyruvate synthase
   H2O + ATP + pyruvate <=> 2 H+ + phosphate + phosphoenolpyruvate + AMP  (cytosol)
   Genes: LF82_1709

4. phosphoglycero mutase III, cofactor-independent
   2-phospho-D-glycerate <=> 3-phospho-D-glycerate  (cytosol)
   Genes: (LF82_0917) or (LF82_0916)

5. phosphoglycerate kinase
   3-phospho-D-glycerate + ATP <=> 3-phospho-D-glyceroyl phosphate + ADP  (cytosol)
   Genes: LF82_1630

6. glyceraldehyde-3-phosphate dehydrogenase C
   D-glyceraldehyde 3-phosphate + phosphate + NAD+ <=> H+ + 3-phospho-D-glyceroyl phosphate + NADH  (cytosol)
   Genes: (LF82_0801) or (LF82_0802)

7. phosphoglycero mutase III, cofactor-independent
   2-phospho-D-glycerate <=> 3-phospho-D-glycerate  (cytosol)
   Genes: (LF82_0917) or (LF82_0916)

8. 6-phosphofructokinase II
   ATP + β-D-fructofuranose 6-phosphate => H+ + ADP + β-D-fructose 1,6-bisphosphate  (cytosol)
   Genes: (LF82_1620) or (LF82_1619)

9. fructose-bisphosphate aldolase, class II
   β-D-fructose 1,6-bisphosphate <=> glycerone phosphate + D-glyceraldehyde 3-phosphate  (cytosol)
   Genes: (LF82_0623) or (LF82_0624)

10. triosephosphate isomerase
   D-glyceraldehyde 3-phosphate <=> glycerone phosphate  (cytosol)
   Genes: LF82_2292

11. fructose 1,6-bisphosphatase II
   β-D-fructose 1,6-bisphosphate + H2O => phosphate + β-D-fructofuranose 6-phosphate  (cytosol)
   Genes: (LF82_0874) or (LF82_0625)